iECIAI1_1343 (SBRG/bigg_models_data): Nitrogen metabolism
Organism: an organism or community that the file does not name
15 reactions and 19 genes.
The model file names no subsystems; reactions are grouped by the subsystem or pathway that their identifiers have in BiGG, VMH, KEGG or MetaCyc, so a group may be only a fragment of its pathway.

1. allantoinase (ALLTN), EC 3.5.2.5
   H2O + Allantoin → Allantoate + H+  (cytosol)
   Genes: ECIAI1_0514

2. Carbamate kinase (CBMKr), EC 2.7.2.2
   CO2 + ATP C10H12N5O13P3 + Ammonium ⇌ ADP C10H12N5O10P2 + 2 H+ + Carbamoyl phosphate  (cytosol)
   Genes: ECIAI1_0523 or ECIAI1_0320 or ECIAI1_2994

3. NADH:flavorubredoxin oxidoreductase (NHFRBO), EC 1.7.1.14
   2 Nitric oxide + Nicotinamide adenine dinucleotide - reduced + H+ → Nitrous oxide + Nicotinamide adenine dinucleotide + H2O  (cytosol)
   Genes: ECIAI1_2802 and ECIAI1_2803

4. Nitrate reductase (Ubiquinol-8) (NO3R1bpp)
   Ubiquinol-8 [cytosol] + Nitrate [periplasm] → Ubiquinone-8 [cytosol] + Nitrite [periplasm] + H2O [periplasm]
   Genes: (ECIAI1_2285 and ECIAI1_2289) and ECIAI1_2284 and ECIAI1_2288 and ECIAI1_2286

5. nitrite Reductase (Ubiquinole-8, periplasm) (NTRIR3pp)
   3 Ubiquinol-8 [cytosol] + 2 H+ [periplasm] + Nitrite [periplasm] → 3 Ubiquinone-8 [cytosol] + 2 H2O [periplasm] + Ammonium [periplasm]
   Genes: ECIAI1_4304 and ECIAI1_4305 and ECIAI1_4306 and ECIAI1_4307

6. nitrite Reductase (Menaquinole-8, periplasm) (NTRIR4pp)
   2 H+ [periplasm] + Nitrite [periplasm] + 3 Menaquinol 8 [cytosol] → 2 H2O [periplasm] + 3 Menaquinone 8 [cytosol] + Ammonium [periplasm]
   Genes: ECIAI1_4304 and ECIAI1_4305 and ECIAI1_4306 and ECIAI1_4307

7. Nitrate reductase (Menaquinol-8) (periplasm) (NO3R2bpp), EC 1.7.99.4
   Nitrate [periplasm] + Menaquinol 8 [cytosol] → Menaquinone 8 [cytosol] + Nitrite [periplasm] + H2O [periplasm]
   Genes: (ECIAI1_2285 and ECIAI1_2289) and ECIAI1_2284

8. nitric oxide dioxygenase (NODOx), EC 1.14.12.17
   2 O2 + 2 Nitric oxide + Nicotinamide adenine dinucleotide - reduced → Nicotinamide adenine dinucleotide + 2 Nitrate + H+  (cytosol)
   Genes: ECIAI1_2605

9. nitric oxide dioxygenase (NODOy), EC 1.14.12.17
   Nicotinamide adenine dinucleotide phosphate - reduced + 2 O2 + 2 Nitric oxide → 2 Nitrate + Nicotinamide adenine dinucleotide phosphate + H+  (cytosol)
   Genes: ECIAI1_2605

10. oxamate transcarbamoylase (OXAMTC), EC 2.1.3.5
   Oxalureate + Phosphate → Carbamoyl phosphate + Oxamate  (cytosol)

11. Ureidoglycolate hydrolase (UGLYCH), EC 3.5.1.116, 3.5.3.19
   (-)-Ureidoglycolate + 2 H+ + H2O → CO2 + Glyoxylate + 2 Ammonium  (cytosol)
   Genes: ECIAI1_0508

12. 4-(2-Aminoethyl)-1,2-benzenediol:oxygen oxidoreductase(deaminating)(flavin-containing) (42A12BOOXpp), EC 1.4.3.21, 1.4.3.4, 1.4.9.2
   Dopamine + H2O + O2 → Hydrogen peroxide + 3,4-Dihydroxyphenylacetaldehyde + Ammonium  (periplasm)
   Genes: ECIAI1_1386

13. Cyanate aminohydrolase (CYNTAH), EC 4.2.1.104
   3 H+ + Cyanate + Bicarbonate → Ammonium + 2 CO2  (cytosol)
   Genes: ECIAI1_0342

14. Phenethylamine oxidase (PEAMNOpp), EC 1.4.3.21, 1.4.3.22, 1.4.3.4
   H2O + Phenethylamine + O2 → Hydrogen peroxide + Phenylacetaldehyde + Ammonium  (periplasm)
   Genes: ECIAI1_1386

15. Tyramine:oxygen oxidoreductase(deaminating)(flavin-containing) (periplasm) (TYROXDApp), EC 1.4.3.21, 1.4.3.22, 1.4.3.4
   Tyramine + H2O + O2 → Hydrogen peroxide + 4-Hydroxyphenylacetaldehyde + Ammonium  (periplasm)
   Genes: ECIAI1_1386